Pathway: Metabolic pathways - Azorhizobium caulinodans (part 8 of 9)
KEGG pathway azc01100
Organism: Azorhizobium caulinodans (Prokaryotes > Bacteria > Alphaproteobacteria > Azorhizobium)
The steps and any description are KEGG's general ones. This genome's genes are matched to them by orthology.

Further reactions:
- alpha,alpha'-Trehalose 6-phosphate <=> alpha,alpha-Trehalose. alpha,alpha'-Trehalose 6-phosphate + H2O <=> alpha,alpha-Trehalose + Orthophosphate (R02778, EC 3.1.3.12). Catalysed by trehalose 6-phosphate phosphatase: AZC_0483.
- D-Glucuronolactone <=> D-Glucarate. D-Glucuronolactone + NAD+ + 2 H2O <=> D-Glucarate + NADH + H+ (R02957, EC 1.2.1.3). Catalysed by aldehyde dehydrogenase (NAD+): AZC_1789, AZC_2036, AZC_2904.
- 5-Dehydro-4-deoxy-D-glucarate <=> 2,5-Dioxopentanoate. 5-Dehydro-4-deoxy-D-glucarate <=> 2,5-Dioxopentanoate + H2O + CO2 (R02279, EC 4.2.1.41). Catalysed by 5-dehydro-4-deoxyglucarate dehydratase: AZC_2638.
- 2,5-Dioxopentanoate <=> 2-Oxoglutarate. 2,5-Dioxopentanoate + NAD+ + H2O <=> 2-Oxoglutarate + NADH + H+ (R11768, EC 1.2.1.-). Catalysed by alpha-ketoglutaric semialdehyde dehydrogenase: AZC_2637.
- O-Succinyl-L-homoserine <=> L-Homocysteine. O-Succinyl-L-homoserine + Hydrogen sulfide <=> L-Homocysteine + Succinate (R01288, EC 2.5.1.-). Catalysed by O-succinylhomoserine sulfhydrylase: AZC_4021.
- Indole-3-acetaldehyde <=> Indole-3-acetate. Indole-3-acetaldehyde + NAD+ + H2O <=> Indole-3-acetate + NADH + H+ (R02678, EC 1.2.1.3). Catalysed by aldehyde dehydrogenase (NAD+): AZC_1789, AZC_2036, AZC_2904.
- (Indol-3-yl)acetamide <=> Indole-3-acetate. (Indol-3-yl)acetamide + H2O <=> Indole-3-acetate + Ammonia (R03096, EC 3.5.1.4). Catalysed by amidase: AZC_1973, AZC_2020, AZC_2499, AZC_2578, AZC_3312, AZC_3884, AZC_4430.
- (Indol-3-yl)acetamide <=> 3-Indoleacetonitrile. (Indol-3-yl)acetamide <=> 3-Indoleacetonitrile + H2O (R04020, EC 4.2.1.84). Catalysed by nitrile hydratase subunit alpha: AZC_3797; nitrile hydratase subunit beta: AZC_3798.
- 3-Indoleacetonitrile <=> Indole-3-acetate. 3-Indoleacetonitrile + 2 H2O <=> Indole-3-acetate + Ammonia (R03093, EC 3.5.5.1). Catalysed by nitrilase: AZC_0072.
- 4-Hydroxybenzoyl-CoA <=> 4-Hydroxybenzoate. 4-Hydroxybenzoyl-CoA + H2O <=> 4-Hydroxybenzoate + CoA (R01301, EC 3.1.2.23). Catalysed by 4-hydroxybenzoyl-CoA thioesterase: AZC_3186.
- 3-Oxoadipyl-CoA <=> 3-Oxoadipate. Succinyl-CoA + 3-Oxoadipate <=> Succinate + 3-Oxoadipyl-CoA (R02990, EC 2.8.3.6). Catalysed by 3-oxoadipate CoA-transferase, alpha subunit: AZC_0994; 3-oxoadipate CoA-transferase, beta subunit: AZC_0995.
- 3-Oxoadipate <=> 2-Maleylacetate. 3-Oxoadipate + NAD+ <=> 2-Maleylacetate + NADH + H+ (R02988, EC 1.3.1.32). Catalysed by maleylacetate reductase: AZC_1411.
- 3-Oxoadipate <=> 2-Maleylacetate. 3-Oxoadipate + NADP+ <=> 2-Maleylacetate + NADPH + H+ (R02989, EC 1.3.1.32). Catalysed by maleylacetate reductase: AZC_1411.
- Formylanthranilate <=> Anthranilate. Formylanthranilate + H2O <=> Formate + Anthranilate (R00988, EC 3.5.1.9). Catalysed by arylformamidase: AZC_0738, AZC_3762, AZC_4299.
- 3-Hydroxyanthranilate <=> Cinnavalininate. 2 3-Hydroxyanthranilate + 4 Oxygen <=> Cinnavalininate + 2 Superoxide + 2 Hydrogen peroxide + 2 H+ (R02670, EC 1.11.1.21). Catalysed by catalase-peroxidase: AZC_3290.
- Nicotinate D-ribonucleotide <=> Nicotinate. Nicotinate D-ribonucleotide + Diphosphate + ADP + Orthophosphate <=> Nicotinate + 5-Phospho-alpha-D-ribose 1-diphosphate + ATP + H2O + H+ (R01724, EC 6.3.4.21). Catalysed by nicotinate phosphoribosyltransferase: AZC_3377.
- Nicotinate <=> Nicotinamide. Nicotinamide + H2O <=> Nicotinate + Ammonia (R01268, EC 3.5.1.19). Catalysed by nicotinamidase/pyrazinamidase: AZC_4282.
- Nicotinate D-ribonucleotide <=> Deamino-NAD+. Deamino-NAD+ + H2O <=> AMP + Nicotinate D-ribonucleotide (R03004, EC 3.6.1.22, 3.6.1.9). Catalysed by NAD+ diphosphatase: AZC_0140; nucleoside triphosphate diphosphatase: mazG.
- Nicotinate D-ribonucleotide <=> Nicotinate D-ribonucleoside. Nicotinate D-ribonucleotide + H2O <=> Nicotinate D-ribonucleoside + Orthophosphate (R03346, EC 3.1.3.5). Catalysed by 5'/3'-nucleotidase: surE.
- NAD+ <=> NADP+. ATP + NAD+ <=> ADP + NADP+ (R00104, EC 2.7.1.23). Catalysed by NAD+ kinase: AZC_0953.
- NAD+ <=> Nicotinamide. NAD+ + Histone N6-acetyl-L-lysine + H2O <=> Nicotinamide + Histone-L-lysine + O-Acetyl-ADP-ribose + H+ (R10633, EC 2.3.1.286). Catalysed by NAD-dependent protein deacetylase/lipoamidase: AZC_1935.
- NAD+ <=> Nicotinamide. NAD+ + Protein N6-acetyl-L-lysine + H2O <=> Nicotinamide + Protein lysine + O-Acetyl-ADP-ribose + H+ (R10634, EC 2.3.1.286). Catalysed by NAD-dependent protein deacetylase/lipoamidase: AZC_1935.
- NAD+ <=> NADP+. NADPH + NAD+ + H+ <=> NADP+ + NADH + H+ (R13176, EC 7.1.1.1). Catalysed by proton-translocating NAD(P)+ transhydrogenase subunit alpha: AZC_0430, AZC_0431; proton-translocating NAD(P)+ transhydrogenase subunit beta: AZC_0432.
- dGDP <=> dGTP. dGTP + Pyruvate <=> dGDP + Phosphoenolpyruvate (R01858, EC 2.7.1.40). Catalysed by pyruvate kinase: AZC_1405, AZC_3491.
- dGDP <=> dGMP. ATP + dGMP <=> ADP + dGDP (R02090, EC 2.7.4.8). Catalysed by guanylate kinase: AZC_4318.
- dCDP <=> dCMP. ATP + dCMP <=> ADP + dCDP (R01665, EC 2.7.4.25). Catalysed by CMP/dCMP kinase: AZC_3932.
- L-Alanine <=> D-Alanine (R00401, EC 5.1.1.1). Catalysed by alanine racemase: AZC_2065, AZC_4216.
- 2,3-Dihydroxytoluene <=> 2-Hydroxy-6-keto-2,4-heptadienoate. 2,3-Dihydroxytoluene + Oxygen <=> 2-Hydroxy-6-keto-2,4-heptadienoate (R04089, EC 1.13.11.2). Catalysed by catechol 2,3-dioxygenase: AZC_1880; catechol 2,3-dioxygenase: AZC_2053.
- Formate <=> CO2. Formate + NAD+ <=> H+ + CO2 + NADH (R00519, EC 1.17.1.9). Catalysed by formate dehydrogenase major subunit: AZC_1159, AZC_1160, AZC_3454; formate dehydrogenase iron-sulfur subunit: AZC_1158, AZC_3453; formate dehydrogenase subunit delta: AZC_3456; formate dehydrogenase subunit gamma: AZC_1157, AZC_3452.
- Formyl-CoA <=> Oxalyl-CoA. Oxalyl-CoA <=> Formyl-CoA + CO2 (R01908, EC 4.1.1.8). Catalysed by oxalyl-CoA decarboxylase: AZC_0468.
- Formyl-CoA + Oxalate <=> Oxalyl-CoA + Formate. Formyl-CoA + Oxalate <=> Formate + Oxalyl-CoA (R07290, EC 2.8.3.16). Catalysed by formyl-CoA transferase: AZC_0469, AZC_0470, AZC_3635.
- Formate <=> Oxalate. Oxalate <=> Formate + CO2 (R00522, EC 4.1.1.2). Catalysed by oxalate decarboxylase: AZC_1348.
- 4-Guanidinobutanamide <=> 4-Guanidinobutanoate. 4-Guanidinobutanamide + H2O <=> 4-Guanidinobutanoate + Ammonia (R03180, EC 3.5.1.4). Catalysed by amidase: AZC_1973, AZC_2020, AZC_2499, AZC_2578, AZC_3312, AZC_3884, AZC_4430.
- L-Arginine <=> D-Arginine (R00567, EC 5.1.1.10). Catalysed by amino-acid racemase: AZC_0103.
- D-Arginine <=> 5-Guanidino-2-oxopentanoate. D-Arginine + 2-Oxo acid <=> 5-Guanidino-2-oxopentanoate + D-Amino acid (R02924, EC 2.6.1.21). Catalysed by D-alanine transaminase: AZC_1963.
- L-Arginine <=> Octopine. Octopine + H2O + Acceptor <=> L-Arginine + Pyruvate + Reduced acceptor (R12707). Catalysed by octopine oxidase subunit A: AZC_1237; octopine oxidase subunit B: AZC_1235.
- Indole <=> L-Tryptophan. L-Serine + Indole <=> L-Tryptophan + H2O (R00674, EC 4.2.1.20). Catalysed by tryptophan synthase alpha chain: AZC_1020; tryptophan synthase beta chain: AZC_1018.
- Pyridoxal phosphate <=> Pyridoxamine phosphate. Pyridoxamine phosphate + H2O + Oxygen <=> Pyridoxal phosphate + Ammonia + Hydrogen peroxide (R00277, EC 1.4.3.5). Catalysed by pyridoxamine 5'-phosphate oxidase: AZC_1197.
- Pyridoxamine phosphate <=> Pyridoxamine. ATP + Pyridoxamine <=> ADP + Pyridoxamine phosphate (R02493, EC 2.7.1.35). Catalysed by pyridoxine kinase: AZC_1064.
- D-Gluconic acid <=> D-Glucono-1,5-lactone. D-Glucono-1,5-lactone + H2O <=> D-Gluconic acid (R01519, EC 3.1.1.17). Catalysed by gluconolactonase: AZC_1557.
- D-Glucono-1,5-lactone <=> beta-D-Glucose. beta-D-Glucose + NAD+ <=> D-Glucono-1,5-lactone + NADH + H+ (R01520, EC 1.1.1.47). Catalysed by glucose 1-dehydrogenase: AZC_4370.
- D-Glucono-1,5-lactone <=> beta-D-Glucose. beta-D-Glucose + NADP+ <=> D-Glucono-1,5-lactone + NADPH + H+ (R01521, EC 1.1.1.47). Catalysed by glucose 1-dehydrogenase: AZC_4370.
- 2-Dehydro-3-deoxy-D-gluconate <=> (4S)-4,6-Dihydroxy-2,5-dioxohexanoate. 2-Dehydro-3-deoxy-D-gluconate + NAD+ <=> (4S)-4,6-Dihydroxy-2,5-dioxohexanoate + NADH + H+ (R01542, EC 1.1.1.127). Catalysed by 2-dehydro-3-deoxy-D-gluconate 5-dehydrogenase: AZC_3334.
- O-Phospho-L-serine <=> L-Cysteine. O-Phospho-L-serine + Hydrogen sulfide <=> L-Cysteine + Orthophosphate (R07274, EC 2.5.1.47). Catalysed by cysteine synthase: AZC_0027, AZC_0709, AZC_2825.
- Thiamine <=> 5-(2-Hydroxyethyl)-4-methylthiazole + 4-Amino-5-hydroxymethyl-2-methylpyrimidine. Thiamine + H2O <=> 4-Amino-5-hydroxymethyl-2-methylpyrimidine + 5-(2-Hydroxyethyl)-4-methylthiazole + H+ (R02133, EC 3.5.99.2). Catalysed by thiaminase (transcriptional activator TenA): AZC_1878.
- 4-Amino-5-aminomethyl-2-methylpyrimidine <=> 4-Amino-5-hydroxymethyl-2-methylpyrimidine. 4-Amino-5-aminomethyl-2-methylpyrimidine + H2O <=> 4-Amino-5-hydroxymethyl-2-methylpyrimidine + Ammonia (R09993, EC 3.5.99.2). Catalysed by thiaminase (transcriptional activator TenA): AZC_1878.
- Tryptamine <=> Indole-3-acetaldehyde. Tryptamine + H2O + Oxygen <=> Indole-3-acetaldehyde + Ammonia + Hydrogen peroxide (R02173, EC 1.4.3.4). Catalysed by monoamine oxidase: AZC_3405, AZC_4484.
- Thymine <=> Thymidine. Thymidine + Orthophosphate <=> Thymine + 2-Deoxy-D-ribose 1-phosphate (R01570, EC 2.4.2.4). Catalysed by thymidine phosphorylase: AZC_2467.
- dTTP <=> dTMP. dTTP + H2O <=> dTMP + Diphosphate (R11323, EC 3.6.1.9, 3.6.1.-). Catalysed by nucleoside triphosphate diphosphatase: mazG; nucleoside triphosphate pyrophosphatase: AZC_0002, AZC_3145.
- Thymidine <=> dTMP. dTMP + H2O <=> Thymidine + Orthophosphate (R01569, EC 3.1.3.5, 3.1.3.89). Catalysed by 5'/3'-nucleotidase: surE; 5'-nucleotidase: AZC_0397.
- Pimeloyl-CoA <=> 6-Carboxyhex-2-enoyl-CoA. Pimeloyl-CoA + NAD+ <=> 6-Carboxyhex-2-enoyl-CoA + NADH + H+ (R05311, EC 1.3.1.62). Catalysed by pimeloyl-CoA dehydrogenase large subunit: AZC_2876; pimeloyl-CoA dehydrogenase small subunit: AZC_2877.
- 3-Hydroxypimeloyl-CoA <=> 3-Oxopimeloyl-CoA. 3-Hydroxypimeloyl-CoA + NAD+ <=> 3-Oxopimeloyl-CoA + NADH + H+ (R05305, EC 1.1.1.35). Catalysed by 3-hydroxyacyl-CoA dehydrogenase: AZC_2873, AZC_2973.
- 3-Oxopimeloyl-CoA <=> Glutaryl-CoA. 3-Oxopimeloyl-CoA + CoA <=> Glutaryl-CoA + Acetyl-CoA (R05586, EC 2.3.1.16). Catalysed by acetyl-CoA acyltransferase: AZC_2972.
- Biotin <=> Biotinyl-5'-AMP. ATP + Biotin <=> Diphosphate + Biotinyl-5'-AMP (R01074, EC 6.3.4.15). Catalysed by BirA family transcriptional regulator, biotin operon repressor / biotin---[acetyl-CoA-carboxylase] ligase: AZC_1682.
- Biotinyl-5'-AMP <=> Holo-[carboxylase]. Biotinyl-5'-AMP + Apo-[carboxylase] <=> AMP + Holo-[carboxylase] (R05145, EC 6.3.4.15). Catalysed by BirA family transcriptional regulator, biotin operon repressor / biotin---[acetyl-CoA-carboxylase] ligase: AZC_1682.
- Allantoate <=> (S)-Ureidoglycine. Allantoate + H2O <=> (S)-Ureidoglycine + Ammonia + CO2 (R02423, EC 3.5.3.9). Catalysed by allantoate deiminase: AZC_0787.
- (S)-Ureidoglycolate <=> Urea. (S)-Ureidoglycolate <=> Glyoxylate + Urea (R00776, EC 4.3.2.3). Catalysed by ureidoglycolate lyase: AZC_3706.
- Urea <=> Urea-1-carboxylate. ATP + Urea + HCO3- <=> ADP + Orthophosphate + Urea-1-carboxylate (R00774, EC 6.3.4.6). Catalysed by urea/guanidine carboxylase: AZC_4402.
- Urea-1-carboxylate <=> CO2. Urea-1-carboxylate + H2O <=> 2 CO2 + 2 Ammonia (R00005, EC 3.5.1.54). Catalysed by allophanate hydrolase: AZC_1523.
- Urea <=> HCO3-. Urea + 2 H2O <=> HCO3- + 2 Ammonia (R13420, EC 3.5.1.5). Catalysed by urease subunit alpha: AZC_1766; urease subunit gamma/beta: AZC_1764.
- HCO3- <=> CO2. HCO3- + H+ <=> CO2 + H2O (R10092, EC 4.2.1.1). Catalysed by carbonic anhydrase: AZC_0918, AZC_1793, AZC_2766.
- Starch <=> Dextrin. Starch <=> Dextrin + Maltose (R02112, EC 3.2.1.1). Catalysed by maltose alpha-D-glucosyltransferase / alpha-amylase: AZC_4115.
- Maltodextrin <=> Maltose. Maltodextrin + H2O <=> Maltose (R11262, EC 3.2.1.1). Catalysed by maltose alpha-D-glucosyltransferase / alpha-amylase: AZC_4115.
- Maltose <=> D-Glucose. Maltose + H2O <=> 2 D-Glucose (R00028, EC 3.2.1.20). Catalysed by alpha-glucosidase: AZC_4114.
- Maltose <=> alpha,alpha-Trehalose (R01557, EC 5.4.99.16). Catalysed by maltose alpha-D-glucosyltransferase / alpha-amylase: AZC_4115.
- Maltose <=> D-Glucose. Amylose + n D-Glucose <=> n Maltose (R05196, EC 2.4.1.25). Catalysed by 4-alpha-glucanotransferase: AZC_4117.
- S-Adenosyl-L-homocysteine <=> S-Inosyl-L-homocysteine. S-Adenosyl-L-homocysteine + H2O <=> S-Inosyl-L-homocysteine + Ammonia (R00193, EC 3.5.4.28). Catalysed by 5-methylthioadenosine/S-adenosylhomocysteine deaminase: AZC_1412, AZC_4377.
- Tetrahydrobiopterin <=> 7,8-Dihydrobiopterin. Tetrahydrobiopterin + NADP+ <=> 7,8-Dihydrobiopterin + NADPH + H+ (R11765, EC 1.5.1.3). Catalysed by dihydrofolate reductase: AZC_4483.
- Tyramine <=> 4-Hydroxyphenylacetaldehyde. Tyramine + H2O + Oxygen <=> 4-Hydroxyphenylacetaldehyde + Ammonia + Hydrogen peroxide (R02382, EC 1.4.3.4). Catalysed by monoamine oxidase: AZC_3405, AZC_4484.
- (2R)-3-Sulfolactate <=> 3-Sulfopyruvate. (2R)-3-Sulfolactate + NADP+ <=> 3-Sulfopyruvate + NADPH + H+ (R07137, EC 1.1.1.338). Catalysed by (2R)-3-sulfolactate dehydrogenase (NADP+): AZC_1795.
- Reduced FMN <=> Dimethylbenzimidazole. Reduced FMN + Oxygen <=> Dimethylbenzimidazole + D-Erythrose 4-phosphate + H2O (R09083, EC 1.13.11.79). Catalysed by 5,6-dimethylbenzimidazole synthase: AZC_4661.
- S-(Hydroxymethyl)glutathione <=> S-Formylglutathione. S-(Hydroxymethyl)glutathione + NAD+ <=> S-Formylglutathione + NADH + H+ (R06983, EC 1.1.1.284). Catalysed by S-(hydroxymethyl)glutathione dehydrogenase / alcohol dehydrogenase: AZC_0105.
- S-Formylglutathione <=> Formate. S-Formylglutathione + H2O <=> Formate + Glutathione (R00527, EC 3.1.2.12). Catalysed by S-formylglutathione hydrolase: AZC_0104.
- 5,6,7,8-Tetrahydromethanopterin + Formaldehyde <=> 5,10-Methylenetetrahydromethanopterin. 5,6,7,8-Tetrahydromethanopterin + Formaldehyde <=> 5,10-Methylenetetrahydromethanopterin + H2O (R08058, EC 4.2.1.147). Catalysed by 5,6,7,8-tetrahydromethanopterin hydro-lyase: AZC_0890.
- Methylamine <=> N-Methyl-L-glutamate. Methylamine + L-Glutamate <=> Ammonia + N-Methyl-L-glutamate (R01586, EC 2.1.1.21). Catalysed by methylamine---glutamate N-methyltransferase subunit A: AZC_1502; methylamine---glutamate N-methyltransferase subunit B: AZC_1501; methylamine---glutamate N-methyltransferase subunit C: AZC_1500.
- N-Methyl-L-glutamate <=> Formaldehyde. N-Methyl-L-glutamate + Acceptor + H2O <=> L-Glutamate + Formaldehyde + Reduced acceptor (R00609, EC 1.5.99.5). Catalysed by methylglutamate dehydrogenase subunit A: AZC_1496; methylglutamate dehydrogenase subunit B: AZC_1495; methylglutamate dehydrogenase subunit C: AZC_1494; methylglutamate dehydrogenase subunit D: AZC_1493.
- Trimethylamine N-oxide <=> Dimethylamine. Trimethylamine N-oxide <=> Dimethylamine + Formaldehyde (R02512, EC 4.1.2.32). Catalysed by trimethylamine-oxide aldolase: AZC_1375.
- Trimethylamine <=> Trimethylamine N-oxide. Trimethylamine + NADPH + H+ + Oxygen <=> Trimethylamine N-oxide + NADP+ + H2O (R05623, EC 1.14.13.148). Catalysed by trimethylamine monooxygenase: AZC_1374.
- Molybdoenzyme molybdenum cofactor <=> Guanylyl molybdenum cofactor. Molybdoenzyme molybdenum cofactor + GTP <=> Guanylyl molybdenum cofactor + Diphosphate (R11581, EC 2.7.7.77). Catalysed by molybdenum cofactor guanylyltransferase: AZC_1711.
- Molybdoenzyme molybdenum cofactor <=> Cytidylyl molybdenum cofactor. Molybdoenzyme molybdenum cofactor + CTP <=> Cytidylyl molybdenum cofactor + Diphosphate (R11582, EC 2.7.7.76). Catalysed by molybdenum cofactor cytidylyltransferase: AZC_2931.
- Ureidoacrylate <=> Aminoacrylate. Ureidoacrylate + H2O <=> Aminoacrylate + Carbamate (R09980, EC 3.5.1.110). Catalysed by ureidoacrylate peracid hydrolase: AZC_2118, AZC_2493, AZC_3900.
- Dopamine <=> 3,4-Dihydroxyphenylacetaldehyde. Dopamine + H2O + Oxygen <=> 3,4-Dihydroxyphenylacetaldehyde + Ammonia + Hydrogen peroxide (R04300, EC 1.4.3.4). Catalysed by monoamine oxidase: AZC_3405, AZC_4484.
- 3-Methoxytyramine <=> 3-Methoxy-4-hydroxyphenylacetaldehyde. 3-Methoxytyramine + H2O + Oxygen <=> 3-Methoxy-4-hydroxyphenylacetaldehyde + Hydrogen peroxide + Ammonia (R04890, EC 1.4.3.4). Catalysed by monoamine oxidase: AZC_3405, AZC_4484.
- 5-Oxoproline <=> L-Glutamate. ATP + 5-Oxoproline + 2 H2O <=> ADP + Orthophosphate + L-Glutamate (R00251, EC 3.5.2.9). Catalysed by 5-oxoprolinase (ATP-hydrolysing): AZC_0168; 5-oxoprolinase (ATP-hydrolysing) subunit A: lamB (AZC_4074); 5-oxoprolinase (ATP-hydrolysing) subunit C: AZC_4072.
- Propanoate <=> Propanoyl-CoA. ATP + Propanoate + CoA <=> AMP + Diphosphate + Propanoyl-CoA (R00925, EC 6.2.1.1, 6.2.1.17). Catalysed by acetyl-CoA synthetase: AZC_0301, AZC_0549, AZC_1809; propionyl-CoA synthetase: AZC_1477.
- Propanoate <=> Propanoyl phosphate. ATP + Propanoate <=> ADP + Propanoyl phosphate (R01353, EC 2.7.2.1). Catalysed by acetate kinase: AZC_0190, AZC_2421.
- myo-Inositol 4-phosphate <=> myo-Inositol. myo-Inositol 4-phosphate + H2O <=> myo-Inositol + Orthophosphate (R01186, EC 3.1.3.25). Catalysed by myo-inositol-1(or 4)-monophosphatase: AZC_0498, AZC_2379.
- 4-Aminobutyraldehyde <=> 4-Aminobutanoate. 4-Aminobutyraldehyde + NADP+ + H2O <=> 4-Aminobutanoate + NADPH + H+ (R01986, EC 1.2.1.3). Catalysed by aldehyde dehydrogenase (NAD+): AZC_1789, AZC_2036, AZC_2904.
- 4-Aminobutyraldehyde <=> 4-Aminobutanoate. 4-Aminobutyraldehyde + NAD+ + H2O <=> 4-Aminobutanoate + NADH + H+ (R02549, EC 1.2.1.3). Catalysed by aldehyde dehydrogenase (NAD+): AZC_1789, AZC_2036, AZC_2904.
- Putrescine <=> 4-Aminobutyraldehyde. Putrescine + Pyruvate <=> 4-Aminobutyraldehyde + L-Alanine (R08714, EC 2.6.1.113). Catalysed by putrescine---pyruvate transaminase: AZC_2031, AZC_3142.
- 5-Hydroxy-N-formylkynurenine <=> 5-Hydroxykynurenine. 5-Hydroxy-N-formylkynurenine + H2O <=> 5-Hydroxykynurenine + Formate (R04911, EC 3.5.1.9). Catalysed by arylformamidase: AZC_0738, AZC_3762, AZC_4299.
- L-Noradrenaline <=> 3,4-Dihydroxymandelaldehyde. L-Noradrenaline + H2O + Oxygen <=> 3,4-Dihydroxymandelaldehyde + Ammonia + Hydrogen peroxide (R02532, EC 1.4.3.4). Catalysed by monoamine oxidase: AZC_3405, AZC_4484.
- 3,4-Dihydroxymandelaldehyde <=> L-Adrenaline. L-Adrenaline + H2O + Oxygen <=> 3,4-Dihydroxymandelaldehyde + Methylamine + Hydrogen peroxide (R02919, EC 1.4.3.4). Catalysed by monoamine oxidase: AZC_3405, AZC_4484.
- L-Metanephrine <=> 3-Methoxy-4-hydroxyphenylglycolaldehyde. L-Metanephrine + H2O + Oxygen <=> 3-Methoxy-4-hydroxyphenylglycolaldehyde + Hydrogen peroxide + Methylamine (R04894, EC 1.4.3.4). Catalysed by monoamine oxidase: AZC_3405, AZC_4484.
- 3,4-Dihydroxymandelaldehyde <=> 3,4-Dihydroxyphenylethyleneglycol. 3,4-Dihydroxyphenylethyleneglycol + NAD+ <=> 3,4-Dihydroxymandelaldehyde + NADH + H+ (R04880, EC 1.1.1.1). Catalysed by S-(hydroxymethyl)glutathione dehydrogenase / alcohol dehydrogenase: AZC_0105; alcohol dehydrogenase, propanol-preferring: AZC_0320.
- L-Normetanephrine <=> 3-Methoxy-4-hydroxyphenylglycolaldehyde. L-Normetanephrine + H2O + Oxygen <=> 3-Methoxy-4-hydroxyphenylglycolaldehyde + Ammonia + Hydrogen peroxide (R04893, EC 1.4.3.4). Catalysed by monoamine oxidase: AZC_3405, AZC_4484.
- Creatinine <=> Creatine. Creatinine + H2O <=> Creatine (R01884, EC 3.5.2.10). Catalysed by creatinine amidohydrolase: AZC_2911.
- N-Methylhydantoin <=> N-Carbamoylsarcosine. ATP + N-Methylhydantoin + 2 H2O <=> ADP + Orthophosphate + N-Carbamoylsarcosine (R03187, EC 3.5.2.14). Catalysed by N-methylhydantoinase A: AZC_1797, AZC_2117, AZC_2355, agaF (AZC_3039); N-methylhydantoinase B: AZC_1796, AZC_2116, AZC_2354, agaG (AZC_3040).
- L-Glutamate 5-semialdehyde <=> L-Glutamate. L-Glutamate 5-semialdehyde + NAD+ + H2O <=> L-Glutamate + NADH + H+ (R00245, EC 1.2.1.88). Catalysed by RHH-type transcriptional regulator, proline utilization regulon repressor / proline dehydrogenase / delta 1-pyrroline-5-carboxylate dehydrogenase: AZC_0031.
- 3'-Phosphoadenylyl sulfate <=> Adenylyl sulfate. 3'-Phosphoadenylyl sulfate + H2O <=> Adenylyl sulfate + Orthophosphate (R00508, EC 3.1.3.7). Catalysed by 3'(2'), 5'-bisphosphate nucleotidase: AZC_1082.
- Parapyruvate <=> Pyruvate. Parapyruvate <=> 2 Pyruvate (R00008, EC 4.1.3.17). Catalysed by 4-hydroxy-4-methyl-2-oxoglutarate aldolase: AZC_1803, AZC_3351.
- sn-Glycerol 3-phosphate <=> Glycerone phosphate. sn-Glycerol 3-phosphate + NAD+ <=> Glycerone phosphate + NADH + H+ (R00842, EC 1.1.1.94). Catalysed by glycerol-3-phosphate dehydrogenase (NAD(P)+): AZC_0263.
- sn-Glycerol 3-phosphate <=> Glycerone phosphate. sn-Glycerol 3-phosphate + NADP+ <=> Glycerone phosphate + NADPH + H+ (R00844, EC 1.1.1.94). Catalysed by glycerol-3-phosphate dehydrogenase (NAD(P)+): AZC_0263.
- sn-Glycerol 3-phosphate <=> Glycerol. ATP + Glycerol <=> ADP + sn-Glycerol 3-phosphate (R00847, EC 2.7.1.30). Catalysed by glycerol kinase: AZC_2710.
- sn-Glycerol 3-phosphate <=> 1-Acyl-sn-glycerol 3-phosphate. Acyl phosphate + sn-Glycerol 3-phosphate <=> 1-Acyl-sn-glycerol 3-phosphate + Orthophosphate (R12241, EC 2.3.1.275). Catalysed by acyl phosphate:glycerol-3-phosphate acyltransferase: AZC_2849.
- 1-Aminocyclopropane-1-carboxylate <=> 2-Oxobutanoate. 1-Aminocyclopropane-1-carboxylate + H2O <=> 2-Oxobutanoate + Ammonia (R00997, EC 3.5.99.7). Catalysed by 1-aminocyclopropane-1-carboxylate deaminase: AZC_0267.
- Phytic acid <=> Inositol 1,2,3,5,6-pentakisphosphate. Phytic acid + H2O <=> Inositol 1,2,3,5,6-pentakisphosphate + Orthophosphate (R03372, EC 3.1.3.26). Catalysed by 4-phytase / acid phosphatase: AZC_4319.
- 5-Dehydro-4-deoxy-D-glucuronate <=> (4S)-4,6-Dihydroxy-2,5-dioxohexanoate (R04383, EC 5.3.1.17). Catalysed by 4-deoxy-L-threo-5-hexosulose-uronate ketol-isomerase: AZC_3335.
- 4-Deoxy-L-threo-hex-4-enopyranuronate <=> 5-Dehydro-4-deoxy-D-glucuronate (R13196, EC 4.2.99.25). Catalysed by unsaturated pyranuronate lyase: AZC_3333.
- Ethanolamine <=> Acetaldehyde. Ethanolamine <=> Acetaldehyde + Ammonia (R00749, EC 4.3.1.7). Catalysed by ethanolamine ammonia-lyase large subunit: AZC_3564; ethanolamine ammonia-lyase small subunit: AZC_3565.
- CDP-diacylglycerol <=> Phosphatidylglycerophosphate. CDP-diacylglycerol + sn-Glycerol 3-phosphate <=> CMP + Phosphatidylglycerophosphate (R01801, EC 2.7.8.5). Catalysed by CDP-diacylglycerol---glycerol-3-phosphate 3-phosphatidyltransferase: AZC_3967.
- CDP-diacylglycerol + Phosphatidylglycerol <=> Cardiolipin. Phosphatidylglycerol + CDP-diacylglycerol <=> Cardiolipin + CMP (R02030, EC 2.7.8.41). Catalysed by cardiolipin synthase (CMP-forming): AZC_0937.
- Cardiolipin <=> Phosphatidylglycerol. 2 Phosphatidylglycerol <=> Cardiolipin + Glycerol (R07390, EC 2.7.8.-). Catalysed by cardiolipin synthase A/B: AZC_2356.
- D-Glucose 6-phosphate <=> D-Glucose. ATP + D-Glucose <=> ADP + D-Glucose 6-phosphate (R00299, EC 2.7.1.2). Catalysed by glucokinase: AZC_4599.
- D-Glucose 6-phosphate <=> D-Fructose 6-phosphate (R00771, EC 5.3.1.9). Catalysed by glucose-6-phosphate isomerase: AZC_3631.
- D-Ornithine <=> 5-Amino-2-oxopentanoic acid. D-Ornithine + 2-Oxo acid <=> 5-Amino-2-oxopentanoic acid + D-Amino acid (R02459, EC 2.6.1.21). Catalysed by D-alanine transaminase: AZC_1963.
- Glutathione <=> Cys-Gly. Glutathione + H2O <=> Cys-Gly + L-Glutamate (R00494, EC 3.4.19.13). Catalysed by gamma-glutamyltranspeptidase / glutathione hydrolase: AZC_0771, AZC_1872, AZC_2771.
- Cys-Gly <=> Glycine + L-Cysteine. Cys-Gly + H2O <=> L-Cysteine + Glycine (R00899, EC 3.4.11.1, 3.4.11.2). Catalysed by leucyl aminopeptidase: AZC_0280, AZC_0537; aminopeptidase N: AZC_3120.
- Glutathione <=> (5-L-Glutamyl)-L-amino acid. Glutathione + L-Amino acid <=> Cys-Gly + (5-L-Glutamyl)-L-amino acid (R01262, EC 2.3.2.2). Catalysed by gamma-glutamyltranspeptidase / glutathione hydrolase: AZC_0771, AZC_1872, AZC_2771.
- Glutathione <=> R-S-Glutathione. RX + Glutathione <=> Halide + R-S-Glutathione (R03522, EC 2.5.1.18). Catalysed by glutathione S-transferase: AZC_0034, AZC_0294, AZC_1241, AZC_2830, AZC_3131, AZC_3140, AZC_3426, AZC_3556, AZC_4675.
- R-S-Glutathione <=> R-S-Cysteinylglycine. R-S-Glutathione + H2O <=> R-S-Cysteinylglycine + L-Glutamate (R03916, EC 2.3.2.2). Catalysed by gamma-glutamyltranspeptidase / glutathione hydrolase: AZC_0771, AZC_1872, AZC_2771.
- R-S-Cysteinylglycine <=> S-Substituted L-cysteine. R-S-Cysteinylglycine + H2O <=> S-Substituted L-cysteine + Glycine (R04951, EC 3.4.11.1, 3.4.11.2). Catalysed by leucyl aminopeptidase: AZC_0280, AZC_0537; aminopeptidase N: AZC_3120.
- Glutathione disulfide <=> Glutathione. 2 Glutathione + NADP+ <=> Glutathione disulfide + NADPH + H+ (R00115, EC 1.8.1.7). Catalysed by glutathione reductase (NADPH): AZC_2334.
- Glutathione <=> 5-Oxoproline + Cys-Gly. Glutathione <=> Cys-Gly + 5-Oxoproline (R11861, EC 4.3.2.7). Catalysed by glutathione-specific gamma-glutamylcyclotransferase: chaC (AZC_4616).
- Glutathione disulfide <=> Glutathione. 2 Glutathione + ROOH <=> Glutathione disulfide + H2O + ROH (R12578, EC 1.11.1.27). Catalysed by glutaredoxin/glutathione-dependent peroxiredoxin: AZC_0486.
- L-Fucose <=> L-Fucono-1,5-lactone. L-Fucose + NAD+ <=> L-Fucono-1,5-lactone + NADH + H+ (R08926, EC 1.1.1.122). Catalysed by D-threo-aldose 1-dehydrogenase: AZC_2780.
- Nitroalkane <=> Nitrite. Ethylnitronate + Oxygen + Reduced FMN <=> Acetaldehyde + Nitrite + FMN + H2O (R00025, EC 1.13.12.16). Catalysed by nitronate monooxygenase: AZC_0931, AZC_2088, npd (AZC_2867).
- Peptide <=> L-Proline. Peptide + H2O <=> L-Proline + Peptide (R00135, EC 3.4.11.5). Catalysed by proline iminopeptidase: AZC_3773.
- 4-Carboxy-4-hydroxy-2-oxoadipate <=> Oxaloacetate. 4-Carboxy-4-hydroxy-2-oxoadipate <=> Oxaloacetate + Pyruvate (R00350, EC 4.1.3.17). Catalysed by 4-hydroxy-4-methyl-2-oxoglutarate aldolase: AZC_1803, AZC_3351.
- 4-Hydroxy-2-oxoglutarate <=> Glyoxylate. 4-Hydroxy-2-oxoglutarate <=> Pyruvate + Glyoxylate (R00470, EC 4.1.3.42). Catalysed by 2-dehydro-3-deoxyphosphogluconate aldolase / (4S)-4-hydroxy-2-oxoglutarate aldolase: AZC_0561.
- L-Asparagine <=> L-Aspartate. L-Asparagine + H2O <=> L-Aspartate + Ammonia (R00485, EC 3.5.1.1). Catalysed by L-asparaginase: AZC_4381; L-asparaginase / beta-aspartyl-peptidase: AZC_2990.
- Formamide <=> Ammonia. Formamide + H2O <=> Formate + Ammonia (R00524, EC 3.5.1.49). Catalysed by formamidase: AZC_4101.
- Nitrile <=> Ammonia. Nitrile + 2 H2O <=> Carboxylate + Ammonia (R00540, EC 3.5.5.1). Catalysed by nitrilase: AZC_0072.
- L-Asparagine <=> L-Aspartate. ATP + L-Aspartate + L-Glutamine + H2O <=> AMP + Diphosphate + L-Asparagine + L-Glutamate (R00578, EC 6.3.5.4). Catalysed by asparagine synthase (glutamine-hydrolysing): AZC_1365.
- ITP <=> IMP. ITP + H2O <=> IMP + Diphosphate (R00720, EC 3.6.1.66). Catalysed by XTP/dITP diphosphohydrolase: AZC_4290; nucleoside triphosphate diphosphatase: mazG.
- ITP <=> IDP. ATP + IDP <=> ADP + ITP (R00722, EC 2.7.4.6). Catalysed by nucleoside-diphosphate kinase: AZC_4155.
- Ethanol <=> Acetaldehyde. Ethanol + NAD+ <=> Acetaldehyde + NADH + H+ (R00754, EC 1.1.1.1). Catalysed by S-(hydroxymethyl)glutathione dehydrogenase / alcohol dehydrogenase: AZC_0105; alcohol dehydrogenase, propanol-preferring: AZC_0320.
- ADP-ribose <=> D-Ribose 5-phosphate. ADP-ribose + H2O <=> AMP + D-Ribose 5-phosphate (R01054, EC 3.6.1.13, 3.6.1.-). Catalysed by ADP-ribose diphosphatase: AZC_0128.
- O-Acetyl-L-homoserine <=> L-Homocysteine. O-Acetyl-L-homoserine + Hydrogen sulfide <=> L-Homocysteine + Acetate (R01287, EC 2.5.1.49). Catalysed by O-acetylhomoserine (thiol)-lyase: AZC_2180.
